Lipopolysaccharide biosynthesis - Shigella flexneri 2457T (serotype 2a)
KEGG pathway sfx00540
Organism: Shigella flexneri 2457T (serotype 2a) (Prokaryotes > Bacteria > Enterobacteria > Shigella)
Genes are placed on KEGG's reference pathway by orthology. The organism may not use every step.
Class: Metabolism > Glycan biosynthesis and metabolism

[KDO2-lipid A biosynthesis, Raetz pathway, LpxL-LpxM type (module M00060, complete in this genome)]
1. UDP-N-acetyl-alpha-D-glucosamine => UDP-3-O-(3-hydroxytetradecanoyl)-N-acetylglucosamine. (3R)-3-Hydroxytetradecanoyl-[acyl-carrier protein] + UDP-N-acetyl-alpha-D-glucosamine <=> Acyl-carrier protein + UDP-3-O-(3-hydroxytetradecanoyl)-N-acetylglucosamine (R04567, EC 2.3.1.129). Catalysed by UDP-N-acetylglucosamine acyltransferase: lpxA (S0174).
2. UDP-3-O-(3-hydroxytetradecanoyl)-N-acetylglucosamine => UDP-3-O-(3-hydroxytetradecanoyl)-D-glucosamine. UDP-3-O-(3-hydroxytetradecanoyl)-N-acetylglucosamine + H2O <=> UDP-3-O-(3-hydroxytetradecanoyl)-D-glucosamine + Acetate (R04587, EC 3.5.1.108). Catalysed by UDP-3-O-[3-hydroxymyristoyl] N-acetylglucosamine deacetylase: lpxC (S0095).
3. UDP-3-O-(3-hydroxytetradecanoyl)-D-glucosamine => UDP-2,3-bis(3-hydroxytetradecanoyl)glucosamine. UDP-3-O-(3-hydroxytetradecanoyl)-D-glucosamine + (3R)-3-Hydroxytetradecanoyl-[acyl-carrier protein] <=> UDP-2,3-bis(3-hydroxytetradecanoyl)glucosamine + Acyl-carrier protein (R04550, EC 2.3.1.191). Catalysed by UDP-3-O-[3-hydroxymyristoyl] glucosamine N-acyltransferase: lpxD (S0172).
4. UDP-2,3-bis(3-hydroxytetradecanoyl)glucosamine => Lipid X. UDP-2,3-bis(3-hydroxytetradecanoyl)glucosamine + H2O <=> UMP + Lipid X (R04549, EC 3.6.1.54). Catalysed by UDP-2,3-diacylglucosamine hydrolase: ybbF (S0463).
5. UDP-2,3-bis(3-hydroxytetradecanoyl)glucosamine + Lipid X => Lipid A disaccharide. UDP-2,3-bis(3-hydroxytetradecanoyl)glucosamine + Lipid X <=> UDP + Lipid A disaccharide (R04606, EC 2.4.1.182). Catalysed by lipid-A-disaccharide synthase: lpxB (S0175).
6. Lipid A disaccharide => 2,3,2'3'-Tetrakis(3-hydroxytetradecanoyl)-D-glucosaminyl-1,6-beta-D-glucosamine 1,4'-bisphosphate. ATP + Lipid A disaccharide <=> ADP + 2,3,2'3'-Tetrakis(3-hydroxytetradecanoyl)-D-glucosaminyl-1,6-beta-D-glucosamine 1,4'-bisphosphate (R04657, EC 2.7.1.130). Catalysed by tetraacyldisaccharide 4'-kinase: ycaH (S0975).
7. 2,3,2'3'-Tetrakis(3-hydroxytetradecanoyl)-D-glucosaminyl-1,6-beta-D-glucosamine 1,4'-bisphosphate => 3-Deoxy-D-manno-octulosonyl-lipid IV(A). 2,3,2'3'-Tetrakis(3-hydroxytetradecanoyl)-D-glucosaminyl-1,6-beta-D-glucosamine 1,4'-bisphosphate + CMP-3-deoxy-D-manno-octulosonate <=> 3-Deoxy-D-manno-octulosonyl-lipid IV(A) + CMP (R04658, EC 2.4.99.12). Catalysed by 3-deoxy-D-manno-octulosonic-acid transferase: kdtA (S4096).
8. 3-Deoxy-D-manno-octulosonyl-lipid IV(A) => KDO2-lipid IVA. 3-Deoxy-D-manno-octulosonyl-lipid IV(A) + CMP-3-deoxy-D-manno-octulosonate <=> KDO2-lipid IVA + CMP (R05074, EC 2.4.99.13). Catalysed by 3-deoxy-D-manno-octulosonic-acid transferase: kdtA.
9. KDO2-lipid IVA => Lauroyl-KDO2-lipid IV(A). Dodecanoyl-[acyl-carrier protein] + KDO2-lipid IVA <=> Lauroyl-KDO2-lipid IV(A) + Acyl-carrier protein (R05146, EC 2.3.1.241). Catalysed by Kdo2-lipid IVA lauroyltransferase/acyltransferase: htrB (S1138).
10. Lauroyl-KDO2-lipid IV(A) => KDO2-lipid A. Tetradecanoyl-[acp] + Lauroyl-KDO2-lipid IV(A) <=> KDO2-lipid A + Acyl-carrier protein (R05075, EC 2.3.1.243). Catalysed by lauroyl-Kdo2-lipid IVA myristoyltransferase: msbB (S1931).

[Further reactions]
- 1-Dephospho-KDO2-lipid A => 1-PEtN-KDO2-lipid A. Phosphatidylethanolamine + 1-Dephospho-KDO2-lipid A <=> Diacylglycerol + 1-PEtN-KDO2-lipid A (R12202, EC 2.7.8.43). Catalysed by lipid A ethanolaminephosphotransferase: yjdB (S3621).
- Undecaprenyl phosphate alpha-L-Ara4N + 2,3,2'3'-Tetrakis(3-hydroxytetradecanoyl)-D-glucosaminyl-1,6-beta-D-glucosamine 1,4'-bisphosphate => Lipid IIA. Undecaprenyl phosphate alpha-L-Ara4N + 2,3,2'3'-Tetrakis(3-hydroxytetradecanoyl)-D-glucosaminyl-1,6-beta-D-glucosamine 1,4'-bisphosphate <=> Lipid IIA + di-trans,poly-cis-Undecaprenyl phosphate (R09773, EC 2.4.2.43). Catalysed by 4-amino-4-deoxy-L-arabinose transferase: S2469.
- Lipid IIA => Lipid IIB. Palmitoylphosphatidylcholine + Lipid IIA <=> 2-Acyl-sn-glycero-3-phosphocholine + Lipid IIB (R12206, EC 2.3.1.251). Catalysed by lipid IVA palmitoyltransferase: crcA (S0681).
- 2,3,2'3'-Tetrakis(3-hydroxytetradecanoyl)-D-glucosaminyl-1,6-beta-D-glucosamine 1,4'-bisphosphate => Lipid IVB. Palmitoylphosphatidylcholine + 2,3,2'3'-Tetrakis(3-hydroxytetradecanoyl)-D-glucosaminyl-1,6-beta-D-glucosamine 1,4'-bisphosphate <=> 2-Acyl-sn-glycero-3-phosphocholine + Lipid IVB (R12187, EC 2.3.1.251). Catalysed by lipid IVA palmitoyltransferase: crcA.
- Undecaprenyl phosphate alpha-L-Ara4N + Lipid IVB => Lipid IIB. Undecaprenyl phosphate alpha-L-Ara4N + Lipid IVB <=> Lipid IIB + di-trans,poly-cis-Undecaprenyl phosphate (R12207, EC 2.4.2.43). Catalysed by 4-amino-4-deoxy-L-arabinose transferase: S2469.
- Deacyl-lipid IVA => Deacyl-lipid IVB. Palmitoylphosphatidylcholine + Deacyl-lipid IVA <=> 2-Acyl-sn-glycero-3-phosphocholine + Deacyl-lipid IVB (R12200, EC 2.3.1.251). Catalysed by lipid IVA palmitoyltransferase: crcA.
- KDO2-lipid IVA => (9Z)-Hexadec-9-enoyl-KDO2-lipid IV(A). Hexadecenoyl-[acyl-carrier protein] + KDO2-lipid IVA <=> (9Z)-Hexadec-9-enoyl-KDO2-lipid IV(A) + Acyl-carrier protein (R10906, EC 2.3.1.242). Catalysed by KDO2-lipid IV(A) palmitoleoyltransferase: ddg (S2582).
- (9Z)-Hexadec-9-enoyl-KDO2-lipid IV(A) => Palmitoleoyl-myristoyl-KDO2-lipid A. Tetradecanoyl-[acp] + (9Z)-Hexadec-9-enoyl-KDO2-lipid IV(A) <=> Palmitoleoyl-myristoyl-KDO2-lipid A + Acyl-carrier protein (R12197, EC 2.3.1.243). Catalysed by lauroyl-Kdo2-lipid IVA myristoyltransferase: msbB.
- Undecaprenyl phosphate alpha-L-Ara4N + KDO2-lipid A => alpha-Kdo-(2->4)-alpha-Kdo-(2->6)-[4-P-L-Ara4N]-lipid A. KDO2-lipid A + Undecaprenyl phosphate alpha-L-Ara4N <=> alpha-Kdo-(2->4)-alpha-Kdo-(2->6)-[4-P-L-Ara4N]-lipid A + di-trans,poly-cis-Undecaprenyl phosphate (R09781, EC 2.4.2.43). Catalysed by 4-amino-4-deoxy-L-arabinose transferase: S2469.
- KDO2-lipid A => KDO2-lipid A 1-diphosphate. di-trans,poly-cis-Undecaprenyl diphosphate + KDO2-lipid A <=> di-trans,poly-cis-Undecaprenyl phosphate + KDO2-lipid A 1-diphosphate (R11186, EC 2.7.4.29). Catalysed by Kdo2-lipid A phosphotransferase: S2390.
- KDO2-lipid A => PEtN-KDO2-lipid A. Phosphatidylethanolamine + KDO2-lipid A <=> 1,2-Diacyl-sn-glycerol + PEtN-KDO2-lipid A (R11204, EC 2.7.8.42). Catalysed by KDO II ethanolaminephosphotransferase: yhjW (S4189).
- KDO2-lipid A => KDO2-lipid A 1-(2-aminoethyl diphosphate). Phosphatidylethanolamine + KDO2-lipid A <=> Diacylglycerol + KDO2-lipid A 1-(2-aminoethyl diphosphate) (R11555, EC 2.7.8.43). Catalysed by lipid A ethanolaminephosphotransferase: yjdB.
- KDO2-lipid A 1-(2-aminoethyl diphosphate) => KDO2-lipid A 1,4'-bis(2-aminoethyl diphosphate). Phosphatidylethanolamine + KDO2-lipid A 1-(2-aminoethyl diphosphate) <=> Diacylglycerol + KDO2-lipid A 1,4'-bis(2-aminoethyl diphosphate) (R11557, EC 2.7.8.43). Catalysed by lipid A ethanolaminephosphotransferase: yjdB.
- KDO2-lipid A => C16-KDO2-lipid A. Palmitoylphosphatidylcholine + KDO2-lipid A <=> 2-Acyl-sn-glycero-3-phosphocholine + C16-KDO2-lipid A (R12211, EC 2.3.1.251). Catalysed by lipid IVA palmitoyltransferase: crcA.
- Octadecanoyl-[acyl-carrier protein] + H. pylori KDO2-lipid IVA <=> Stearoyl-KDO2-lipid IVA + Acyl-carrier protein (R12193, EC 2.3.1.-). Catalysed by Kdo2-lipid IVA lauroyltransferase/acyltransferase: htrB.
- 3-Deoxy-D-manno-octulosonyl-lipid IV(A) + CMP-3-deoxy-D-manno-octulosonate <=> Di[3-deoxy-D-manno-octulosonyl]-lipid IV(A) + CMP (R06285, EC 2.4.99.13). Catalysed by 3-deoxy-D-manno-octulosonic-acid transferase: kdtA.

[Other genes on the map]
- rfaC (S4107): heptosyl transferase I [K02841; EC 2.4.99.23]
- rfaF (S4108): ADP-heptose--lps heptosyltransferase II [K02843; EC 2.4.99.24]
- waaP (S4101): lipopolysaccharide core biosynthesis protein [K02848; EC 2.7.1.235]
- yijP (S3714): hypothetical protein [K19353; EC 2.7.8.-]
- waaQ (S4099): lipopolysaccharide core biosynthesis protein [K02849; EC 2.4.99.25]
- waaY (S4103): putative LPS biosynthesis protein [K02850; EC 2.7.1.-]
- waaG (S4100): LPS alpha1,3-glucosyltransferase [K02844; EC 2.4.1.-]
- waaL (S4102): UDP-D-galactose:(glucosyl)lipopolysaccharide-alpha-1,3-D-galactosyltransferase [K03275; EC 2.4.1.-]
- waaJ (S4104): putative UDP-glucose:(galactosyl) LPS alpha1,2-glucosyltransferase [K03279; EC 2.4.1.58]
- waaD (S4105): lipopolysaccharide 1,2-N-acetylglucosaminetransferase [K00713; EC 2.4.1.-]
- waaI (S4106): lipid A-core, surface polymer ligase [K02847; EC 2.4.99.26]

[Modules complete in this genome]
- KDO2-lipid A biosynthesis, Raetz pathway, LpxL-LpxM type (M00060)
